Propanoate metabolism - Ochrobactrum sp. BTU1
KEGG pathway occ00640
Organism: Ochrobactrum sp. BTU1 (Prokaryotes > Bacteria > Alphaproteobacteria > Ochrobactrum)
The steps and any description are KEGG's general ones. This genome's genes are matched to them by orthology.
Only part of this genome's gene assignments is listed here.
Class: Metabolism > Carbohydrate metabolism

[Propanoyl-CoA metabolism, propanoyl-CoA => succinyl-CoA (module M00741, partly present)]
(1) Propanoyl-CoA => (S)-Methylmalonyl-CoA. Reaction R01859.
(2) (S)-Methylmalonyl-CoA <=> (R)-Methylmalonyl-CoA. (R)-Methylmalonyl-CoA <=> (S)-Methylmalonyl-CoA (R02765, EC 5.1.99.1). Catalysed by methylmalonyl-CoA/ethylmalonyl-CoA epimerase: mce (KMS41_03935).
(3) (R)-Methylmalonyl-CoA <=> Succinyl-CoA (R00833, EC 5.4.99.2). Catalysed by methylmalonyl-CoA mutase: scpA (KMS41_05935).

[Further reactions]
- (Z)-But-2-ene-1,2,3-tricarboxylate <=> (2S,3R)-3-Hydroxybutane-1,2,3-tricarboxylate. (2S,3R)-3-Hydroxybutane-1,2,3-tricarboxylate <=> (Z)-But-2-ene-1,2,3-tricarboxylate + H2O (R04425, EC 4.2.1.99). Catalysed by aconitate hydratase A / 2-methylisocitrate dehydratase: acnA (KMS41_00470).
- (2S,3R)-3-Hydroxybutane-1,2,3-tricarboxylate <=> Succinate. (2S,3R)-3-Hydroxybutane-1,2,3-tricarboxylate <=> Pyruvate + Succinate (R00409, EC 4.1.3.30). Catalysed by isocitrate/methylisocitrate lyase: aceA (KMS41_15995).
- Propanoyl-CoA <=> Propionyladenylate. Propionyladenylate + CoA <=> AMP + Propanoyl-CoA (R00926, EC 6.2.1.1). Catalysed by acetyl-CoA synthetase: acs (KMS41_09595).
- Propionyladenylate <=> Propanoate. ATP + Propanoate <=> Diphosphate + Propionyladenylate (R01354, EC 6.2.1.1). Catalysed by acetyl-CoA synthetase: acs.
- Thiamin diphosphate + 2-Oxobutanoate => 2-(alpha-Hydroxypropyl)thiamine diphosphate. 2-Oxobutanoate + Thiamin diphosphate <=> 2-(alpha-Hydroxypropyl)thiamine diphosphate + CO2 (R10996, EC 1.2.4.4). Catalysed by 2-oxoisovalerate dehydrogenase E1 component subunit beta: KMS41_14830.
- 2-(alpha-Hydroxypropyl)thiamine diphosphate + Enzyme N6-(lipoyl)lysine <=> Enzyme N6-(S-propyldihydrolipoyl)lysine + Thiamin diphosphate (R10997, EC 1.2.4.4). Catalysed by 2-oxoisovalerate dehydrogenase E1 component subunit beta: KMS41_14830.
- Enzyme N6-(dihydrolipoyl)lysine => Enzyme N6-(lipoyl)lysine. Enzyme N6-(dihydrolipoyl)lysine + NAD+ <=> Enzyme N6-(lipoyl)lysine + NADH + H+ (R07618, EC 1.8.1.4). Catalysed by dihydrolipoyl dehydrogenase: lpdA (KMS41_05625), lpdA (KMS41_10380), lpdA (KMS41_14820).
- 3-Oxopropanoate <=> beta-Alanine. L-Alanine + 3-Oxopropanoate <=> Pyruvate + beta-Alanine (R00907, EC 2.6.1.18). Catalysed by beta-alanine--pyruvate transaminase: KMS41_08130.
- Acetyl-CoA => Malonyl-CoA. ATP + Acetyl-CoA + HCO3- <=> ADP + Orthophosphate + Malonyl-CoA (R00742, EC 6.4.1.2). Catalysed by acetyl-CoA carboxylase, biotin carboxylase subunit: accC (KMS41_04360); acetyl-CoA carboxylase carboxyl transferase subunit beta: accD (KMS41_11035).
- Succinate <=> Succinyl-CoA. ATP + Succinate + CoA <=> ADP + Orthophosphate + Succinyl-CoA (R00405, EC 6.2.1.5). Catalysed by succinyl-CoA synthetase alpha subunit: sucD (KMS41_10410); succinyl-CoA synthetase beta subunit: sucC (KMS41_10415).
- Glycerone phosphate => Methylglyoxal. Glycerone phosphate <=> Methylglyoxal + Orthophosphate (R01016, EC 4.2.3.3). Catalysed by methylglyoxal synthase: KMS41_08620.
